Clostridium difficile 630 (csbl/Jenior_CdifficileGENRE_2021): D-Glutamine and D-glutamate metabolism
Organism: Clostridioides difficile 630
3 reactions and 3 genes.
The model file names no subsystems; reactions are grouped by the subsystem or pathway that their identifiers have in BiGG, VMH, KEGG or MetaCyc, so a group may be only a fragment of its pathway.

- L-Glutamate ⇌ D-Glutamate in the cytosol. glutamate racemase (EC 5.1.1.3), encoded by 272563.8.peg.3732 or 272563.8.peg.2715.
- ATP + D-Glutamate + UDP-N-acetylmuramoyl-L-alanine → ADP + Phosphate + H+ + UDP-N-acetylmuramoyl-L-alanyl-D-glutamate in the cytosol. UDP-N-acetylmuramoyl-L-alanine:D-glutamate ligase(ADP-forming) (EC 6.3.2.9), encoded by 272563.8.peg.2777.
- ATP + L-Alanine + UDP-MurNAc → ADP + Phosphate + H+ + UDP-N-acetylmuramoyl-L-alanine in the cytosol. UDP-N-acetylmuramate:L-alanine ligase (ADP-forming) (EC 6.3.2.8), no gene assigned.